Organism: Homo sapiens
Category: Metabolic

Steps
1. NADH + Dihydroxyacetone phosphate + Hydrogen Ion => NAD + Glycerol 3-phosphate; catalysed by Glycerol-3-phosphate dehydrogenase [NAD(+)], cytoplasmic (GPD1)
2. Meadoyl-CoA + Glycerol 3-phosphate => Coenzyme A + LPA(20:3(5Z,8Z,11Z)/0:0); catalysed by Glycerol-3-phosphate acyltransferase 1, mitochondrial (GPAM)
3. LPA(20:3(5Z,8Z,11Z)/0:0) + Erucoyl-CoA => Coenzyme A + PA(20:3(5Z,8Z,11Z)/22:1(13Z)); catalysed by 1-acyl-sn-glycerol-3-phosphate acyltransferase alpha (AGPAT1)
4. Water + PA(20:3(5Z,8Z,11Z)/22:1(13Z)) => Phosphate + DG(20:3(5Z,8Z,11Z)/22:1(13Z)/0:0); catalysed by Phosphatidate phosphatase LPIN1 (LPIN1)
5. Meadoyl-CoA + DG(20:3(5Z,8Z,11Z)/22:1(13Z)/0:0) => Coenzyme A + TG(20:3(5Z,8Z,11Z)/22:1(13Z)/20:3(5Z,8Z,11Z)); catalysed by Diacylglycerol O-acyltransferase 1 (DGAT1)

Linked pathways
Glycolysis via Dihydroxyacetone phosphate

Proteins
Glycerol-3-phosphate acyltransferase 1, mitochondrial (GPAM, Q9HCL2); Glycerol-3-phosphate dehydrogenase [NAD(+)], cytoplasmic (GPD1, P21695); 1-acyl-sn-glycerol-3-phosphate acyltransferase alpha (AGPAT1, Q99943); Diacylglycerol O-acyltransferase 1 (DGAT1, O75907); Phosphatidate phosphatase LPIN1 (LPIN1, Q14693)

Metabolites
Coenzyme A; DG(20:3(5Z,8Z,11Z)/22:1(13Z)/0:0); Dihydroxyacetone phosphate; Erucoyl-CoA; Glycerol 3-phosphate; Hydrogen Ion; LPA(20:3(5Z,8Z,11Z)/0:0); Meadoyl-CoA; NAD; NADH; PA(20:3(5Z,8Z,11Z)/22:1(13Z)); Phosphate; TG(20:3(5Z,8Z,11Z)/22:1(13Z)/20:3(5Z,8Z,11Z)); Water

Description
A triglyceride (TG, triacylglycerol, TAG, or triacylglyceride) is an ester derived from glycerol and three fatty acids. Triglycerides are the main constituents of body fat in humans and other animals, as well as vegetable fat. They are also present in the blood to enable the bidirectional transference of adipose fat and blood glucose from the liver, and are a major component of human skin oils. (Wikipedia) De novo biosynthesis of triglycerides is also known as the phosphatidic acid pathway, and it is mainly associated with the liver and adipose tissue. All membrane-localized enzymes are coloured dark green in the image. First, dihydroxyacetone phosphate (or glycerone phosphate) from glycolysis is used by the cytosolic enzyme glycerol-3-phosphate dehydrogenase [NAD(+)] to synthesize sn-glycerol 3-phosphate. Second, the mitochondrial outer membrane enzyme glycerol-3-phosphate acyltransferase esterifies an acyl-group to the sn-1 position of sn-glycerol 3-phosphate to form 1-acyl-sn-glycerol 3-phosphate (lysophosphatidic acid or LPA). The next three steps are localized to the endoplasmic reticulum membrane. The enzyme 1-acyl-sn-glycerol-3-phosphate acyltransferase converts LPA into phosphatidic acid (1,2-diacyl-sn-glycerol 3-phosphate) by esterifying an acyl-group to the sn-2 position of the glycerol backbone. Next, magnesium-dependent phosphatidate phosphatase catalyzes the conversion of phosphatidic acid into diacylglycerol. Last, the enzyme diacylglycerol O-acyltransferase synthesizes triacylglycerol from diacylglycerol and a fatty acyl-CoA.

References
PMID 18238778, PMID 21873652, PMID 16214399, PMID 8944226, PMID 24549054, PMID 7772607, PMID 14702039, PMID 17974005

Pathway: De Novo Triacylglycerol Biosynthesis TG(20:3(5Z,8Z,11Z)/22:1(13Z)/20:3(5Z,8Z,11Z)) (SMP0023189, PW024064)